One subsystem of KBase model GCF_000706685.1, a genome-scale metabolic model of Staphylococcus xylosus: 52 reactions and 33 genes.
The model file names no subsystems; reactions are grouped by the subsystem or pathway that their identifiers have in BiGG, VMH, KEGG or MetaCyc, so a group may be only a fragment of its pathway.

1. ATP:CMP phosphotransferase, EC 2.7.4.14, 2.7.4.25
   ATP + CMP + H+ ⇌ ADP + CDP  (cytosol)
   Genes: BE24_RS04580

2. 2'-Deoxycytidine diphosphate:oxidized-thioredoxin 2'-oxidoreductase, EC 1.17.4.1
   CDP + trdrd → H2O + dCDP + trdox  (cytosol)
   Genes: BE24_RS01375 and BE24_RS01370 and BE24_RS01365

3. ATP:dCDP phosphotransferase, EC 2.7.4.6
   ATP + dCDP ⇌ ADP + dCTP  (cytosol)
   Genes: BE24_RS04540

4. dCTP:cytidine 5'-phosphotransferase, EC 2.7.1.48
   dCTP + Cytidine ⇌ CMP + H+ + dCDP  (cytosol)
   Genes: BE24_RS05480

5. ATP:dCMP phosphotransferase, EC 2.7.4.14, 2.7.4.25
   ATP + H+ + dCMP ⇌ ADP + dCDP  (cytosol)
   Genes: BE24_RS04580

6. dCTP:uridine 5'-phosphotransferase, EC 2.7.1.48
   Uridine + dCTP ⇌ H+ + UMP + dCDP  (cytosol)
   Genes: BE24_RS05480

7. dATP:uridine 5'-phosphotransferase, EC 2.7.1.48
   dATP + Uridine ⇌ H+ + UMP + dADP  (cytosol)
   Genes: BE24_RS05480

8. dTTP:uridine 5'-phosphotransferase, EC 2.7.1.48
   Uridine + TTP ⇌ H+ + UMP + dTDP  (cytosol)
   Genes: BE24_RS05480

9. UTP:uridine 5'-phosphotransferase, EC 2.7.1.48
   UTP + Uridine ⇌ UDP + H+ + UMP  (cytosol)
   Genes: BE24_RS05480

10. dGTP:uridine 5'-phosphotransferase, EC 2.7.1.48
   dGTP + Uridine ⇌ H+ + UMP + dGDP  (cytosol)
   Genes: BE24_RS05480

11. GTP:uridine 5'-phosphotransferase, EC 2.7.1.48
   GTP + Uridine ⇌ GDP + H+ + UMP  (cytosol)
   Genes: BE24_RS05480

12. ATP:uridine 5'-phosphotransferase, EC 2.7.1.48
   ATP + Uridine ⇌ ADP + H+ + UMP  (cytosol)
   Genes: BE24_RS05480

13. dUTP:uridine 5'-phosphotransferase, EC 2.7.1.48
   Uridine + dUTP ⇌ H+ + UMP + dUDP  (cytosol)
   Genes: BE24_RS05480

14. ITP:uridine 5'-phosphotransferase, EC 2.7.1.48
   ITP + Uridine ⇌ H+ + IDP + UMP  (cytosol)
   Genes: BE24_RS05480

15. ITP:cytidine 5'-phosphotransferase, EC 2.7.1.48
   ITP + Cytidine ⇌ CMP + H+ + IDP  (cytosol)
   Genes: BE24_RS04580

16. ATP:UMP phosphotransferase, EC 2.7.4.14, 2.7.4.22, 2.7.4.4
   ATP + H+ + UMP → ADP + UDP  (cytosol)

17. dUTP:cytidine 5'-phosphotransferase, EC 2.7.1.48
   dUTP + Cytidine ⇌ CMP + H+ + dUDP  (cytosol)
   Genes: BE24_RS05480

18. ATP:dUDP phosphotransferase, EC 2.7.4.6
   ATP + dUDP ⇌ ADP + dUTP  (cytosol)
   Genes: BE24_RS04540

19. dGTP:cytidine 5'-phosphotransferase, EC 2.7.1.48
   dGTP + Cytidine ⇌ CMP + H+ + dGDP  (cytosol)
   Genes: BE24_RS05480

20. dTTP:cytidine 5'-phosphotransferase, EC 2.7.1.48
   TTP + Cytidine ⇌ CMP + H+ + dTDP  (cytosol)
   Genes: BE24_RS05480

21. ATP:dTDP phosphotransferase, EC 2.7.4.6
   ATP + dTDP ⇌ ADP + TTP  (cytosol)
   Genes: BE24_RS04540

22. ATP:dTMP phosphotransferase, EC 2.7.4.12, 2.7.4.13, 2.7.4.9
   ATP + H+ + dTMP ⇌ ADP + dTDP  (cytosol)
   Genes: BE24_RS06905

23. dATP:cytidine 5'-phosphotransferase, EC 2.7.1.48
   dATP + Cytidine ⇌ CMP + H+ + dADP  (cytosol)
   Genes: BE24_RS05480

24. NADPH:oxidized-thioredoxin oxidoreductase, EC 1.6.4.5, 1.8.1.9
   NADPH + H+ + trdox ⇌ NADP + trdrd  (cytosol)
   Genes: BE24_RS01540 and BE24_RS03605 and BE24_RS04590 and BE24_RS08995

25. 2'-Deoxyuridine 5'-triphosphate:oxydized-thioredoxin 2'-oxidoreductase, EC 1.17.4.2
   CTP + trdrd → H2O + dCTP + trdox  (cytosol)
   Genes: BE24_RS10960

26. 2'-Deoxyuridine 5'-triphosphate:oxydized-thioredoxin 2'-oxidoreductase, EC 1.17.4.2
   UTP + trdrd → H2O + dUTP + trdox  (cytosol)
   Genes: BE24_RS10960

27. 2'-Deoxyuridine 5'-diphosphate:oxidized-thioredoxin 2'-oxidoreductase, EC 1.17.4.1
   UDP + trdrd → H2O + dUDP + trdox  (cytosol)
   Genes: BE24_RS01375 and BE24_RS01370 and BE24_RS01365

28. ATP:CDP phosphotransferase, EC 2.7.4.6
   ATP + CDP ⇌ ADP + CTP  (cytosol)
   Genes: BE24_RS04540

29. UTP:ammonia ligase(ADP-forming), EC 6.3.4.2
   ATP + NH3 + UTP ⇌ ADP + Phosphate + CTP + 2 H+  (cytosol)
   Genes: BE24_RS07795

30. dCMP aminohydrolase, EC 3.5.4.12
   H2O + H+ + dCMP → NH3 + dUMP  (cytosol)
   Genes: BE24_RS05385

31. ATP:deoxyuridine 5'-phosphotransferase, EC 2.7.1.21
   ATP + Deoxyuridine ⇌ ADP + H+ + dUMP  (cytosol)
   Genes: BE24_RS07760

32. 5,10-Methylenetetrahydrofolate:dUMP C-methyltransferase, EC 2.1.1.45
   5-10-Methylenetetrahydrofolate + dUMP → dTMP + Dihydrofolate  (cytosol)
   Genes: BE24_RS04370

33. ATP:thymidine 5'-phosphotransferase, EC 2.7.1.21
   ATP + Thymidine ⇌ ADP + H+ + dTMP  (cytosol)
   Genes: BE24_RS07760

34. Orotidine-5'-phosphate:diphosphate phospho-alpha-D-ribosyl-transferase, EC 2.4.2.10
   PRPP + Orotate → PPi + H+ + Orotidylic acid  (cytosol)
   Genes: BE24_RS03125

35. orotidine-5'-phosphate carboxy-lyase (UMP-forming), EC 4.1.1.23
   H+ + Orotidylic acid → CO2 + UMP  (cytosol)
   Genes: BE24_RS03120

36. (S)-Dihydroorotate amidohydrolase, EC 3.5.2.3
   H2O + S-Dihydroorotate ⇌ H+ + N-Carbamoyl-L-aspartate  (cytosol)
   Genes: BE24_RS03105

37. GTP:cytidine 5'-phosphotransferase, EC 2.7.1.-, 2.7.1.48
   GTP + Cytidine ⇌ GDP + CMP + H+  (cytosol)
   Genes: BE24_RS05480

38. 2',3'-Cyclic CMP 3'-nucleotidohydrolase, EC 3.1.4.16
   H2O + 2',3'-Cyclic CMP → H+ + 3'-CMP  (cytosol)
   Genes: BE24_RS02365

39. 2',3'-Cyclic UMP 3'-nucleotidohydrolase, EC 3.1.4.16
   H2O + 2',3'-Cyclic UMP → H+ + 3'-UMP  (cytosol)
   Genes: BE24_RS02365

40. hydrogen-carbonate:L-glutamine amido-ligase (ADP-forming, carbamate-phosphorylating), EC 6.3.5.5
   H2O + 2 ATP + L-Glutamine + H2CO3 → 2 ADP + Phosphate + L-Glutamate + 2 H+ + Carbamoylphosphate  (cytosol)
   Genes: BE24_RS03115 and BE24_RS03110

41. Carbamoyl-phosphate:L-aspartate carbamoyltransferase, EC 2.1.3.2
   L-Aspartate + Carbamoylphosphate → Phosphate + H+ + N-Carbamoyl-L-aspartate  (cytosol)
   Genes: BE24_RS03100

42. ATP:cytidine 5'-phosphotransferase, EC 2.7.1.-, 2.7.1.213, 2.7.1.48
   ATP + Cytidine ⇌ ADP + CMP + H+  (cytosol)
   Genes: BE24_RS05480

43. Deoxycytidine aminohydrolase, EC 3.5.4.14, 3.5.4.5
   H2O + H+ + Deoxycytidine → NH3 + Deoxyuridine  (cytosol)
   Genes: BE24_RS05000

44. deoxyuridine:orthophosphate 2-deoxy-D-ribosyltransferase, EC 2.4.2.1, 2.4.2.23, 2.4.2.3
   Phosphate + Deoxyuridine ⇌ Uracil + deoxyribose-1-phosphate  (cytosol)
   Genes: BE24_RS07855 or BE24_RS07845

45. uracil hydro-lyase (adding D-ribose 5-phosphate;pseudouridine-5'-phosphate-forming), EC 3.2.-.-, 4.2.1.70
   Uracil + ribose-5-phosphate → H2O + Pseudouridine 5'-phosphate  (cytosol)
   Genes: (BE24_RS03490 and BE24_RS08205) or (BE24_RS03085 and BE24_RS06150 and BE24_RS04630)

46. UMP:diphosphate phospho-alpha-D-ribosyltransferase, EC 2.4.2.9
   Uracil + PRPP → PPi + H+ + UMP  (cytosol)
   Genes: BE24_RS07725 and BE24_RS03090

47. Uridine:phosphate alpha-D-ribosyltransferase, EC 2.4.2.2, 2.4.2.3
   Phosphate + Uridine ⇌ Uracil + Ribose 1-phosphate  (cytosol)
   Genes: BE24_RS07845

48. Cytidine:orthophosphate alpha-D-ribosyltransferase, EC 2.4.2.2
   Phosphate + Cytidine ⇌ Cytosine + Ribose 1-phosphate  (cytosol)
   Genes: BE24_RS07845

49. Cytidine aminohydrolase, EC 3.5.4.5
   H2O + H+ + Cytidine → NH3 + Uridine  (cytosol)
   Genes: BE24_RS05000

50. ATP:UDP phosphotransferase, EC 2.7.4.6
   ATP + UDP ⇌ ADP + UTP  (cytosol)
   Genes: BE24_RS04540

51. UTP:L-glutamine amido-ligase (ADP-forming), EC 6.3.4.2
   H2O + ATP + L-Glutamine + UTP → ADP + Phosphate + L-Glutamate + CTP + 2 H+  (cytosol)
   Genes: BE24_RS07795

52. UTP:cytidine 5'-phosphotransferase, EC 2.7.1.48
   UTP + Cytidine ⇌ UDP + CMP + H+  (cytosol)
   Genes: BE24_RS05480

Genes: BE24_RS04580, BE24_RS04540, BE24_RS05480, BE24_RS10960, BE24_RS03120, BE24_RS05385, BE24_RS03125, BE24_RS03105, BE24_RS02365, BE24_RS07760, BE24_RS03490, BE24_RS08205, BE24_RS03085, BE24_RS06150, BE24_RS04630, BE24_RS07725, BE24_RS03090, BE24_RS07795, BE24_RS03100, BE24_RS03115, BE24_RS03110, BE24_RS07845, BE24_RS05000, BE24_RS01375, BE24_RS01370, BE24_RS01365, BE24_RS07855, BE24_RS06905, BE24_RS01540, BE24_RS03605, BE24_RS04590, BE24_RS08995, BE24_RS04370

Subsystem: Pyrimidine metabolism